One subsystem of Aminobacterium_colombiense_DSM_12261_SEED_model (Waschina/gapseqEval), a genome-scale metabolic model of Aminobacterium colombiense DSM 12261: 66 reactions and 33 genes.
The model file names no subsystems; reactions are grouped by the subsystem or pathway that their identifiers have in BiGG, VMH, KEGG or MetaCyc, so a group may be only a fragment of its pathway.

reaction | equation | compartment | EC | gene rule | PMID
Transport of dicarboxylates extracellular | H+ [extracellular_0] + Fumarate [extracellular_0] <=> H+ [cytosol_0] + Fumarate [cytosol_0] | several | 2.A.56.-.- | fig|572547.3.peg.228 or fig|572547.3.peg.1947 or fig|572547.3.peg.219 or fig|572547.3.peg.1901 or fig|572547.3.peg.1752 or fig|572547.3.peg.1368 or fig|572547.3.peg.1737 or fig|572547.3.peg.209 or fig|572547.3.peg.1352 or fig|572547.3.peg.1594 or fig|572547.3.peg.1642 or fig|572547.3.peg.960 | -
Transport of succinate extracellular | Succinate [extracellular_0] + H+ [extracellular_0] <=> Succinate [cytosol_0] + H+ [cytosol_0] | several | 2.A.56.-.- | fig|572547.3.peg.228 or fig|572547.3.peg.1947 or fig|572547.3.peg.219 or fig|572547.3.peg.1901 or fig|572547.3.peg.1752 or fig|572547.3.peg.1368 or fig|572547.3.peg.1737 or fig|572547.3.peg.209 or fig|572547.3.peg.1352 or fig|572547.3.peg.1594 or fig|572547.3.peg.1642 or fig|572547.3.peg.960 | -
L-methionine R-oxide transport via ABC system | H2O [cytosol_0] + ATP [cytosol_0] + L-methionine R-oxide [extracellular_0] => ADP [cytosol_0] + Phosphate [cytosol_0] + H+ [cytosol_0] + L-methionine R-oxide [cytosol_0] | several | - | unknown gene and fig|572547.3.peg.1730 and fig|572547.3.peg.1729 | -
Lead (Pb+2) ABC transporter | H2O [cytosol_0] + ATP [cytosol_0] + Pb [cytosol_0] => ADP [cytosol_0] + Phosphate [cytosol_0] + H+ [cytosol_0] + Pb [extracellular_0] | several | - | fig|572547.3.peg.61 or fig|572547.3.peg.1968 or fig|572547.3.peg.1080 | -
Cadmium translocating P type ATPase | H2O [cytosol_0] + ATP [cytosol_0] + Cd2+ [cytosol_0] => ADP [cytosol_0] + Phosphate [cytosol_0] + H+ [cytosol_0] + Cd2+ [extracellular_0] | several | 3.6.3.3, 3.6.3.46, 3.A.3.-.- | fig|572547.3.peg.1968 or fig|572547.3.peg.61 or fig|572547.3.peg.1080 | -
H2Ot5 | H2O [cytosol_0] => H2O [extracellular_0] | several | - | unknown gene | -
Na plus glutamate symport | L-Glutamate [extracellular_0] + Na+ [extracellular_0] <=> L-Glutamate [cytosol_0] + Na+ [cytosol_0] | several | - | fig|572547.3.peg.288 | -
chromate transport out via proton antiport | H+ [extracellular_0] + chromate [cytosol_0] <=> H+ [cytosol_0] + chromate [extracellular_0] | several | 2.A.51.-.- | fig|572547.3.peg.1325 | -
nonpolar amino acid transporting ATPase | H2O [cytosol_0] + ATP [cytosol_0] + L-Methionine [extracellular_0] => ADP [cytosol_0] + Phosphate [cytosol_0] + L-Methionine [cytosol_0] + H+ [cytosol_0] | several | 3.6.3.22 | unknown gene and fig|572547.3.peg.1730 and fig|572547.3.peg.1729 | -
zinc transport via ABC system | H2O [cytosol_0] + ATP [cytosol_0] + Zn2+ [extracellular_0] => ADP [cytosol_0] + Phosphate [cytosol_0] + Zn2+ [cytosol_0] + H+ [cytosol_0] | several | 3.A.1.15.-, 7.2.2.s | unknown gene and fig|572547.3.peg.1932 and unknown gene | -
Pantothenate sodium symporter | PAN [extracellular_0] + Na+ [extracellular_0] <=> PAN [cytosol_0] + Na+ [cytosol_0] | several | - | fig|572547.3.peg.86 | -
D methionine transport via ABC system | H2O [cytosol_0] + ATP [cytosol_0] + D-Methionine [extracellular_0] => ADP [cytosol_0] + Phosphate [cytosol_0] + H+ [cytosol_0] + D-Methionine [cytosol_0] | several | 7.4.2.j | unknown gene and fig|572547.3.peg.1730 and fig|572547.3.peg.1729 | -
Xanthine ion-coupled transport | H+ [extracellular_0] + XAN [extracellular_0] <=> H+ [cytosol_0] + XAN [cytosol_0] | several | 2.A.40.-.- | fig|572547.3.peg.413 | -
glycine reversible transport via sodium symport | Glycine [extracellular_0] + Na+ [extracellular_0] <=> Glycine [cytosol_0] + Na+ [cytosol_0] | several | - | fig|572547.3.peg.116 | -
L-lactate reversible transport via proton symport | H+ [extracellular_0] + L-Lactate [extracellular_0] <=> H+ [cytosol_0] + L-Lactate [cytosol_0] | several | - | fig|572547.3.peg.1267 | -
ATP phosphohydrolase ferric ion transporting | H2O [cytosol_0] + ATP [cytosol_0] + fe3 [extracellular_0] => ADP [cytosol_0] + Phosphate [cytosol_0] + H+ [cytosol_0] + fe3 [cytosol_0] | several | 3.6.3.30, 7.2.2.e | unknown gene | -
Proton sodium antiport | H+ [cytosol_0] + Na+ [extracellular_0] <=> H+ [extracellular_0] + Na+ [cytosol_0] | several | - | (fig|572547.3.peg.829 or fig|572547.3.peg.240) or ((fig|572547.3.peg.240 or fig|572547.3.peg.829) and unknown gene) | -
cobalt transport in/out via permease (no H+) | Co2+ [cytosol_0] <=> Co2+ [extracellular_0] | several | - | fig|572547.3.peg.1323 | -
L-methionine S-oxide transport via ABC system | H2O [cytosol_0] + ATP [cytosol_0] + L-Methionine S-oxide [extracellular_0] => ADP [cytosol_0] + Phosphate [cytosol_0] + H+ [cytosol_0] + L-Methionine S-oxide [cytosol_0] | several | - | unknown gene and fig|572547.3.peg.1730 and fig|572547.3.peg.1729 | -
Mercury (Hg+2) ABC transporter | H2O [cytosol_0] + ATP [cytosol_0] + Hg2+ [cytosol_0] => ADP [cytosol_0] + Phosphate [cytosol_0] + H+ [cytosol_0] + Hg2+ [extracellular_0] | several | - | fig|572547.3.peg.61 or fig|572547.3.peg.1968 or fig|572547.3.peg.1080 | -
phosphate transport inout via three Na plus symporter | Phosphate [extracellular_0] + 3 Na+ [extracellular_0] <=> Phosphate [cytosol_0] + 3 Na+ [cytosol_0] | several | 2.A.58.-.- | fig|572547.3.peg.38 | -
Hypoxanthine ion-coupled transport | H+ [extracellular_0] + HYXN [extracellular_0] <=> H+ [cytosol_0] + HYXN [cytosol_0] | several | - | fig|572547.3.peg.1223 | -
sulfate transport in via proton symport | Sulfate [extracellular_0] + H+ [extracellular_0] <=> Sulfate [cytosol_0] + H+ [cytosol_0] | several | 2.A.53.-.- | fig|572547.3.peg.1357 | -
Biotin ABC transporter | H2O [cytosol_0] + ATP [cytosol_0] + BIOT [extracellular_0] => ADP [cytosol_0] + Phosphate [cytosol_0] + H+ [cytosol_0] + BIOT [cytosol_0] | several | - | fig|572547.3.peg.1917 | -
O2 transport via diffusion | O2 [extracellular_0] <=> O2 [cytosol_0] | several | - | unknown gene | -
Potassium uptake | K+ [extracellular_0] <=> K+ [cytosol_0] | several | 1.A.1.-.- | fig|572547.3.peg.160 or fig|572547.3.peg.587 | -
CO2 transporter via diffusion | CO2 [extracellular_0] <=> CO2 [cytosol_0] | several | - | unknown gene | -
Branched chain amino acid:H+ symporter (Isoleucine) | H+ [extracellular_0] + L-Isoleucine [extracellular_0] => L-Isoleucine [cytosol_0] + H+ [cytosol_0] | several | - | unknown gene | -
riboflavin transport in via proton symport | H+ [extracellular_0] + Riboflavin [extracellular_0] => Riboflavin [cytosol_0] + H+ [cytosol_0] | several | - | unknown gene | -
oligopeptide transporting ATPase | Ala-Leu [extracellular_0] + ATP [cytosol_0] + H2O [cytosol_0] => H+ [cytosol_0] + Phosphate [cytosol_0] + ADP [cytosol_0] + Ala-Leu [cytosol_0] | several | 3.6.3.23, 3.A.1.5.- | unknown gene | -
Heme transport via ABC system | Heme [extracellular_0] + ATP [cytosol_0] + H2O [cytosol_0] => H+ [cytosol_0] + Heme [cytosol_0] + Phosphate [cytosol_0] + ADP [cytosol_0] | several | - | unknown gene | -
manganese transport in via proton symport | H+ [extracellular_0] + Mn2+ [extracellular_0] => H+ [cytosol_0] + Mn2+ [cytosol_0] | several | 2.A.55.-.- | unknown gene | -
L-tryptophan transport in via proton symport | H+ [extracellular_0] + L-Tryptophan [extracellular_0] => H+ [cytosol_0] + L-Tryptophan [cytosol_0] | several | 2.A.3.1.- | unknown gene | -
NADP transporter | NADP [extracellular_0] => NADP [cytosol_0] | several | - | unknown gene | -
TYRt6 | H+ [extracellular_0] + L-Tyrosine [extracellular_0] => H+ [cytosol_0] + L-Tyrosine [cytosol_0] | several | 2.A.3.1.- | unknown gene | -
Menaquinone transport | Menaquinone 7 [extracellular_0] => Menaquinone 7 [cytosol_0] | several | - | unknown gene | -
oxidized glutathione irreversible uniport | Oxidized glutathione [extracellular_0] => Oxidized glutathione [cytosol_0] | several | - | unknown gene | -
L-valine transport in via proton symport | H+ [extracellular_0] + L-Valine [extracellular_0] => L-Valine [cytosol_0] + H+ [cytosol_0] | several | - | unknown gene | -
Uridine permease | Uridine [extracellular_0] + H+ [extracellular_0] => Uridine [cytosol_0] + H+ [cytosol_0] | several | - | unknown gene | -
chlorideion transport out via diffusion | Cl- [extracellular_0] => Cl- [cytosol_0] | several | - | unknown gene | -
ATP-dependent permease AUS1 | Lanosterol [extracellular_0] => Lanosterol [cytosol_0] | several | - | unknown gene | -
oligopeptide transporting ATPase | Ala-His [extracellular_0] + ATP [cytosol_0] + H2O [cytosol_0] => H+ [cytosol_0] + ADP [cytosol_0] + Phosphate [cytosol_0] + Ala-His [cytosol_0] | several | 3.6.3.23, 3.A.1.5.- | unknown gene | -
4-Hydroxybenzoate transport via proton symport | H+ [extracellular_0] + 4-Hydroxybenzoate [extracellular_0] => 4-Hydroxybenzoate [cytosol_0] + H+ [cytosol_0] | several | - | unknown gene | -
folate transport via proton simport | Folate [extracellular_0] + H+ [extracellular_0] => H+ [cytosol_0] + Folate [cytosol_0] | several | - | unknown gene | -
Cobinamide transport via ABC system | H2O [cytosol_0] + Cobinamide [extracellular_0] + ATP [cytosol_0] => Phosphate [cytosol_0] + ADP [cytosol_0] + H+ [cytosol_0] + Cobinamide [cytosol_0] | several | 7.6.2.g | unknown gene | -
calcium transport in/out via proton antiporter | Ca2+ [extracellular_0] + H+ [cytosol_0] => H+ [extracellular_0] + Ca2+ [cytosol_0] | several | 2.A.19.-.- | unknown gene | -
Thiamine transporter | H+ [extracellular_0] + Thiamin [extracellular_0] => Thiamin [cytosol_0] + H+ [cytosol_0] | several | - | unknown gene | -
PHEt6 | H+ [extracellular_0] + L-Phenylalanine [extracellular_0] => L-Phenylalanine [cytosol_0] + H+ [cytosol_0] | several | 2.A.3.1.- | unknown gene | -
spermidine transport via ABC system | ATP [cytosol_0] + H2O [cytosol_0] + Spermidine [extracellular_0] => H+ [cytosol_0] + Spermidine [cytosol_0] + Phosphate [cytosol_0] + ADP [cytosol_0] | several | 3.6.3.31 | unknown gene | -
Octadecanoate transport via proton symport | H+ [extracellular_0] + ocdca [extracellular_0] => ocdca [cytosol_0] + H+ [cytosol_0] | several | - | unknown gene | -
Nucleoside transport (GTP) | GTP [extracellular_0] => GTP [cytosol_0] | several | - | unknown gene | -
M-diaminopimelic acid ABC transport | meso-2,6-Diaminopimelate [extracellular_0] + ATP [cytosol_0] + H2O [cytosol_0] => H+ [cytosol_0] + ADP [cytosol_0] + Phosphate [cytosol_0] + meso-2,6-Diaminopimelate [cytosol_0] | several | 7.4.2.- | unknown gene | -
dTTP reversible uniport | TTP [extracellular_0] => TTP [cytosol_0] | several | - | unknown gene | -
Transport of deoxyadenosine extracellular | H+ [extracellular_0] + Deoxyadenosine [extracellular_0] => H+ [cytosol_0] + Deoxyadenosine [cytosol_0] | several | - | unknown gene | -
ATP phosphohydrolase polar amino acid importing | L-Cysteine [extracellular_0] + ATP [cytosol_0] + H2O [cytosol_0] => ADP [cytosol_0] + L-Cysteine [cytosol_0] + Phosphate [cytosol_0] + H+ [cytosol_0] | several | 3.6.3.21 | unknown gene | -
AMP transport in/out via proton symport | H+ [extracellular_0] + AMP [extracellular_0] => AMP [cytosol_0] + H+ [cytosol_0] | several | - | unknown gene | -
D glucose transport via PEP Pyr PTS | D-Glucose [extracellular_0] + Phosphoenolpyruvate [cytosol_0] => Pyruvate [cytosol_0] + D-glucose-6-phosphate [cytosol_0] | several | - | unknown gene | -
Nicotinate transport Plasma membrane | Niacin [extracellular_0] => Niacin [cytosol_0] | several | - | unknown gene | -
5mta transport irreversible, extracellular | 5-Methylthioadenosine [cytosol_0] => 5-Methylthioadenosine [extracellular_0] | several | - | unknown gene | -
ATP phosphohydrolase polar amino acid importing | L-Lysine [extracellular_0] + H2O [cytosol_0] + ATP [cytosol_0] => H+ [cytosol_0] + Phosphate [cytosol_0] + L-Lysine [cytosol_0] + ADP [cytosol_0] | several | 3.6.3.21 | unknown gene | -
INSt2r | H+ [extracellular_0] + Inosine [extracellular_0] => Inosine [cytosol_0] + H+ [cytosol_0] | several | - | unknown gene | -
L-alanine transport in via proton symport | H+ [extracellular_0] + L-Alanine [extracellular_0] => H+ [cytosol_0] + L-Alanine [cytosol_0] | several | - | unknown gene | -
Copper transport via ABC system | H2O [cytosol_0] + ATP [cytosol_0] + Cu2+ [extracellular_0] => ADP [cytosol_0] + Phosphate [cytosol_0] + Cu2+ [cytosol_0] + H+ [cytosol_0] | several | - | fig|572547.3.peg.1080 or fig|572547.3.peg.61 or fig|572547.3.peg.1968 | -
Copper transporting ATPase | H2O [cytosol_0] + ATP [cytosol_0] + Cu2+ [cytosol_0] => ADP [cytosol_0] + Phosphate [cytosol_0] + Cu2+ [extracellular_0] + H+ [cytosol_0] | several | 3.6.3.-, 3.6.3.4, 3.A.3.-.- | fig|572547.3.peg.1080 or fig|572547.3.peg.61 or fig|572547.3.peg.1968 | -
Mg2 plus importing ATPase | H2O [cytosol_0] + ATP [cytosol_0] + Mg [extracellular_0] => ADP [cytosol_0] + Phosphate [cytosol_0] + H+ [cytosol_0] + Mg [cytosol_0] | several | 3.6.3.2, 7.2.2.m | unknown gene | -
magnesium transport in/out via permease (no H+) | Mg [cytosol_0] <=> Mg [extracellular_0] | several | 1.A.35.-.- | fig|572547.3.peg.1323 | -

Subsystem: Transport